Biosynthesis of vancomycin group antibiotics in Lactobacillus fermentum (strain NBRC 3956 / LMG 18251)
Subsystem of Path2Models BMID000000140872, a genome-scale metabolic model of Lactobacillus fermentum (strain NBRC 3956 / LMG 18251). It holds 1 reaction and 4 genes.
The model assigns no subsystems; reactions are grouped by the KEGG pathway of their KEGG reaction, so a group may be only a fragment of its pathway. Arrows are two-way because the pipeline did not curate directions.

1. dTDPglucose 4,6-hydro-lyase (MNXR5009_i), EC 4.2.1.46
   H2O + dTDP-4-dehydro-6-deoxy-alpha-D-glucose ⇌ dTDP-alpha-D-glucose  (intracellular)
   Genes: LAF_0098 or LAF_1401 or MetaCyc_GJ2S_100_MONOMER or MetaCyc_GJ2S_1463_MONOMER

Genes: LAF_0098, LAF_1401, MetaCyc_GJ2S_100_MONOMER, MetaCyc_GJ2S_1463_MONOMER